One subsystem of NL_bin_18_pep (JianfengLiu1/Biohydrogen_GEMs_iMeta), a genome-scale metabolic model of an organism or community that the file does not name: 57 reactions and 25 genes.
The model file names no subsystems; reactions are grouped by the subsystem or pathway that their identifiers have in BiGG, VMH, KEGG or MetaCyc, so a group may be only a fragment of its pathway.

reaction | equation | compartment | EC | gene rule | PMID
2 5 diketo D gluconate transport via proton symport  reversible  periplasm | 2,5-diketo-D-gluconate [periplasm] + H+ [periplasm] => 2,5-diketo-D-gluconate [cytosol] + H+ [cytosol] | several | - | - | -
2-Acyl-sn-glycero-3-phosphoethanolamine (n-C14:1) transporter via facilitated diffusion (periplasm) | 2-Acyl-sn-glycero-3-phosphoethanolamine (n-C14:1) [periplasm] => 2-Acyl-sn-glycero-3-phosphoethanolamine (n-C14:1) [cytosol] | several | - | - | -
Acetoacetate transport via proton symport  (periplasm) | Acetoacetate [periplasm] + H+ [periplasm] => Acetoacetate [cytosol] + H+ [cytosol] | several | - | NL_bin_18_GM000800 | -
D-alanyl-D-alanine (DalaDala) transport via ABC system (periplasm) | D-Alanyl-D-alanine [periplasm] + ATP [cytosol] + H2O [cytosol] => ADP [cytosol] + D-Alanyl-D-alanine [cytosol] + H+ [cytosol] + Phosphate [cytosol] | several | - | - | -
L-aspartate transport via ABC system (periplasm) | L-Aspartate [periplasm] + ATP [cytosol] + H2O [cytosol] => ADP [cytosol] + L-Aspartate [cytosol] + H+ [cytosol] + Phosphate [cytosol] | several | 3.6.3.21 | NL_bin_18_GM000511 | -
Succinate:aspartate antiporter (periplasm) | L-Aspartate [periplasm] + Succinate [cytosol] <=> L-Aspartate [cytosol] + Succinate [periplasm] | several | - | NL_bin_18_GM000377 | -
Succinate:fumarate antiporter (periplasm) | Fumarate [periplasm] + Succinate [cytosol] <=> Fumarate [cytosol] + Succinate [periplasm] | several | - | NL_bin_18_GM000377 | -
Succinate:malate antiporter (periplasm) | L-Malate [periplasm] + Succinate [cytosol] <=> L-Malate [cytosol] + Succinate [periplasm] | several | - | NL_bin_18_GM000377 | -
Succinate:D-tartrate antiporter (periplasm) | Succinate [cytosol] + D-tartrate [periplasm] <=> Succinate [periplasm] + D-tartrate [cytosol] | several | - | - | -
D Tartrate facilitated transport periplasm | D-tartrate [periplasm] <=> D-tartrate [cytosol] | several | - | NL_bin_18_GM001240 | -
L-aspartate transport in via proton symport (periplasm) | L-Aspartate [periplasm] + H+ [periplasm] => L-Aspartate [cytosol] + H+ [cytosol] | several | - | NL_bin_18_GM000910 | -
Butyrate transport via proton symport, reversible (periplasm) | Butyrate (n-C4:0) [periplasm] + H+ [periplasm] => Butyrate (n-C4:0) [cytosol] + H+ [cytosol] | several | - | NL_bin_18_GM000800 | -
Benzoate transport in via proton symport (periplasm) | Benzoate [periplasm] + H+ [periplasm] => Benzoate [cytosol] + H+ [cytosol] | several | - | NL_bin_18_GM000533 | -
Chloramphenicol transport via diffusion  periplasm to cytosol | Chloramphenicol [periplasm] => Chloramphenicol [cytosol] | several | - | - | -
CO2 transporter via diffusion (periplasm) | CO2 [periplasm] <=> CO2 [cytosol] | several | - | none (spontaneous) | -
D-alanine transport via ABC peptide transporter | D-Alanine [periplasm] + ATP [cytosol] + H2O [cytosol] => ADP [cytosol] + D-Alanine [cytosol] + H+ [cytosol] + Phosphate [cytosol] | several | - | NL_bin_18_GM001320 | -
Formaldehyde transport via diffusion (periplasm) | Formaldehyde [periplasm] <=> Formaldehyde [cytosol] | several | - | none (spontaneous) | -
Fumarate transport via proton symport (3 H) (periplasm) | Fumarate [periplasm] + 3 H+ [periplasm] => Fumarate [cytosol] + 3 H+ [cytosol] | several | - | NL_bin_18_GM000377 | -
Sn-glycerol-3-phosphoethanolamine transport via ABC system (periplasm) | ATP [cytosol] + Sn-Glycero-3-phosphoethanolamine [periplasm] + H2O [cytosol] => ADP [cytosol] + Sn-Glycero-3-phosphoethanolamine [cytosol] + H+ [cytosol] + Phosphate [cytosol] | several | - | NL_bin_18_GM000658 | -
Sn-glycerol-3-phosphoglycerol transport via ABC system (periplasm) | ATP [cytosol] + Glycerophosphoglycerol [periplasm] + H2O [cytosol] => ADP [cytosol] + Glycerophosphoglycerol [cytosol] + H+ [cytosol] + Phosphate [cytosol] | several | - | NL_bin_18_GM000658 | -
L-glutamate transport via ABC system (periplasm) | ATP [cytosol] + L-Glutamate [periplasm] + H2O [cytosol] => ADP [cytosol] + L-Glutamate [cytosol] + H+ [cytosol] + Phosphate [cytosol] | several | 3.6.3.21 | NL_bin_18_GM000511 | -
L-glutamate transport via proton symport, reversible (periplasm) | L-Glutamate [periplasm] + H+ [periplasm] => L-Glutamate [cytosol] + H+ [cytosol] | several | - | NL_bin_18_GM000910 | -
Glycerol transport via channel (periplasm) | Glycerol [cytosol] <=> Glycerol [periplasm] | several | - | none (spontaneous) | -
H2O transport via diffusion (periplasm) | H2O [periplasm] <=> H2O [cytosol] | several | - | none (spontaneous) | -
Hydrogen transport diffusion (periplasm) | Hydrogen [periplasm] <=> Hydrogen [cytosol] | several | - | NL_bin_18_GM000955 (can also be spontaneous) | -
Hexanoate transport via proton symport, reversible (periplasm) | H+ [periplasm] + Hexanoate (n-C6:0) [periplasm] => H+ [cytosol] + Hexanoate (n-C6:0) [cytosol] | several | - | NL_bin_18_GM000800 | -
Indole transport via proton symport, irreversible (periplasm) | H+ [periplasm] + Indole [periplasm] => H+ [cytosol] + Indole [cytosol] | several | - | NL_bin_18_GM000847 or (NL_bin_18_GM000845 and NL_bin_18_GM000847) | -
Passive diffusion | M-Xylene [periplasm] <=> M-Xylene [cytosol] | several | - | - | -
Phosphatidylethanolamine transport via ABC system (n-C12:0, periplasm) | ATP [cytosol] + H2O [cytosol] + Phosphatidylethanolamine (didodecanoyl, n-C12:0) [cytosol] => ADP [cytosol] + H+ [cytosol] + Phosphatidylethanolamine (didodecanoyl, n-C12:0) [periplasm] + Phosphate [cytosol] | several | - | NL_bin_18_GM000408 or NL_bin_18_GM000414 or NL_bin_18_GM000673 or NL_bin_18_GM001500 | -
Phosphatidylethanolamine transport via ABC system (n-C14:1, periplasm) | ATP [cytosol] + H2O [cytosol] + Phosphatidylethanolamine (ditetradec-7-enoyl, n-C14:1) [cytosol] => ADP [cytosol] + H+ [cytosol] + Phosphatidylethanolamine (ditetradec-7-enoyl, n-C14:1) [periplasm] + Phosphate [cytosol] | several | - | NL_bin_18_GM000408 or NL_bin_18_GM000414 or NL_bin_18_GM000673 or NL_bin_18_GM001500 | -
Phosphatidylglycerol transport via ABC system (n-C16:1, periplasm) | ATP [cytosol] + H2O [cytosol] + Phosphatidylglycerol (dihexadec-9-enoyl, n-C16:1) [cytosol] => ADP [cytosol] + H+ [cytosol] + Phosphatidylglycerol (dihexadec-9-enoyl, n-C16:1) [periplasm] + Phosphate [cytosol] | several | - | NL_bin_18_GM000408 or NL_bin_18_GM000414 or NL_bin_18_GM000673 or NL_bin_18_GM001500 | -
Phosphatidylglycerophosphate transport via ABC system (n-C16:1, periplasm) | ATP [cytosol] + H2O [cytosol] + Phosphatidylglycerophosphate (dihexadec-9-enoyl, n-C16:1) [cytosol] => ADP [cytosol] + H+ [cytosol] + Phosphatidylglycerophosphate (dihexadec-9-enoyl, n-C16:1) [periplasm] + Phosphate [cytosol] | several | - | NL_bin_18_GM000408 or NL_bin_18_GM000414 or NL_bin_18_GM000673 or NL_bin_18_GM001500 | -
Putrescine transport via ABC system (periplasm) | ATP [cytosol] + H2O [cytosol] + Putrescine [periplasm] => ADP [cytosol] + H+ [cytosol] + Phosphate [cytosol] + Putrescine [cytosol] | several | 3.6.3.31 | NL_bin_18_GM000658 | -
P methyltoluene passive diffusion | P-methyltoluene [periplasm] => P-methyltoluene [cytosol] | several | - | - | -
Sulfite transport via ABC system (periplasm) | ATP [cytosol] + H2O [cytosol] + Sulfite [periplasm] => ADP [cytosol] + H+ [cytosol] + Phosphate [cytosol] + Sulfite [cytosol] | several | - | NL_bin_18_GM000653 | -
L-threonine transport via ABC system (periplasm) | ATP [cytosol] + H2O [cytosol] + L-Threonine [periplasm] => ADP [cytosol] + H+ [cytosol] + Phosphate [cytosol] + L-Threonine [cytosol] | several | - | NL_bin_18_GM001321 or (NL_bin_18_GM000653 and NL_bin_18_GM001321) or (NL_bin_18_GM001320 and NL_bin_18_GM001321) | -
Toluene transport via diffusion | Toluene [periplasm] => Toluene [cytosol] | several | - | - | -
Tetracycline transport | H+ [periplasm] + Tetracycline [periplasm] => H+ [cytosol] + Tetracycline [cytosol] | several | - | - | -
Arsenate reversible transport via symport (periplasm) | Arsenate [periplasm] + H+ [periplasm] => Arsenate [cytosol] + H+ [cytosol] | several | - | NL_bin_18_GM000382 | -
Arsenate transporter via sodium antiport (periplasm) | Arsenate [cytosol] + Sodium [periplasm] => Arsenate [periplasm] + Sodium [cytosol] | several | - | - | -
Cadmium (Cd+2) transport out via proton antiport (periplasm) | Cadmium [cytosol] + H+ [periplasm] + Potassium [periplasm] => Cadmium [periplasm] + H+ [cytosol] + Potassium [cytosol] | several | - | NL_bin_18_GM000252 and NL_bin_18_GM000253 | -
Ammonium transport out via K+ antiport (periplasm) | Potassium [cytosol] + Ammonium [periplasm] => Potassium [periplasm] + Ammonium [cytosol] | several | - | - | -
Cobalt transport out via proton antiporter (periplasm) | Co2+ [cytosol] + H+ [periplasm] + Potassium [periplasm] => Co2+ [periplasm] + H+ [cytosol] + Potassium [cytosol] | several | - | NL_bin_18_GM000252 and NL_bin_18_GM000253 | -
Nickel transport out via antiport (periplasm) | H+ [periplasm] + Potassium [periplasm] + Nickel [cytosol] => H+ [cytosol] + Potassium [cytosol] + Nickel [periplasm] | several | - | NL_bin_18_GM000252 and NL_bin_18_GM000253 | -
Zinc transport out via antiport (periplasm) | H+ [periplasm] + Potassium [periplasm] + Zinc [cytosol] => H+ [cytosol] + Potassium [cytosol] + Zinc [periplasm] | several | - | NL_bin_18_GM000252 and NL_bin_18_GM000253 | -
Formate transport via proton symport (uptake only, periplasm) | Formate [periplasm] + H+ [periplasm] => Formate [cytosol] + H+ [cytosol] | several | - | NL_bin_18_GM001324 | -
Formate transport via diffusion (cytoplasm to periplasm) | Formate [cytosol] => Formate [periplasm] | several | - | - | -
Glycine betaine transport via ABC system (periplasm) | ATP [cytosol] + Glycine betaine [periplasm] + H2O [cytosol] => ADP [cytosol] + Glycine betaine [cytosol] + H+ [cytosol] + Phosphate [cytosol] | several | - | NL_bin_18_GM001265 | -
Glycine betaine transport via proton antiport (periplasm) | Glycine betaine [cytosol] + H+ [periplasm] => Glycine betaine [periplasm] + H+ [cytosol] | several | - | - | -
L-leucine transport via ABC system (periplasm) | ATP [cytosol] + H2O [cytosol] + L-Leucine [periplasm] => ADP [cytosol] + H+ [cytosol] + L-Leucine [cytosol] + Phosphate [cytosol] | several | - | NL_bin_18_GM000511 or NL_bin_18_GM001320 or NL_bin_18_GM001321 or (NL_bin_18_GM000653 and NL_bin_18_GM001321) or (NL_bin_18_GM001320 and NL_bin_18_GM001321) or (NL_bin_18_GM000635 and NL_bin_18_GM001319 and NL_bin_18_GM001320) | -
L-leucine transport out via proton antiport (periplasm) | H+ [periplasm] + L-Leucine [cytosol] => H+ [cytosol] + L-Leucine [periplasm] | several | - | - | -
Spermidine transport via ABC system (periplasm) | ATP [cytosol] + H2O [cytosol] + Spermidine [periplasm] => ADP [cytosol] + H+ [cytosol] + Phosphate [cytosol] + Spermidine [cytosol] | several | 3.6.3.31 | NL_bin_18_GM000658 | -
Spermidine transport out via proton antiport (periplasm) | H+ [periplasm] + Spermidine [cytosol] => H+ [cytosol] + Spermidine [periplasm] | several | - | - | -
Uracil transport in via proton symport (periplasm) | H+ [periplasm] + Uracil [periplasm] => H+ [cytosol] + Uracil [cytosol] | several | - | NL_bin_18_GM000522 | -
Uracil export via facillitated diffusion (periplasm) | Uracil [cytosol] => Uracil [periplasm] | several | - | - | -
L-valine transport via ABC system (periplasm) | ATP [cytosol] + H2O [cytosol] + L-Valine [periplasm] => ADP [cytosol] + H+ [cytosol] + Phosphate [cytosol] + L-Valine [cytosol] | several | - | NL_bin_18_GM000511 or NL_bin_18_GM001320 or NL_bin_18_GM001321 or (NL_bin_18_GM000653 and NL_bin_18_GM001321) or (NL_bin_18_GM001320 and NL_bin_18_GM001321) or (NL_bin_18_GM000635 and NL_bin_18_GM001319 and NL_bin_18_GM001320) | -
L-valine transport out via proton antiport (periplasm) | H+ [periplasm] + L-Valine [cytosol] => H+ [cytosol] + L-Valine [periplasm] | several | - | - | -

Subsystem: Transport, Inner Membrane